# Valine, leucine and isoleucine biosynthesis - Bacillus subtilis QB928
KEGG pathway bsq00290
Organism: Bacillus subtilis QB928 (Prokaryotes > Bacteria > Bacilli > Bacillus)
Genes are placed on KEGG's reference pathway by orthology. The organism may not use every step.
Class: Metabolism > Amino acid metabolism

[Valine/isoleucine biosynthesis, pyruvate => valine / 2-oxobutanoate => isoleucine (module M00019, complete in this genome)]
1) Pyruvate => (S)-2-Acetolactate. (S)-2-Acetolactate + CO2 <=> 2 Pyruvate (R00226, EC 2.2.1.6). Catalysed by acetolactate synthase I/II/III large subunit: ilvB (B657_28310), alsS (B657_36010); acetolactate synthase I/III small subunit: ilvH (B657_28300).
2) (S)-2-Acetolactate <=> 3-Hydroxy-3-methyl-2-oxobutanoic acid (R05071, EC 1.1.1.86). Catalysed by ketol-acid reductoisomerase: ilvC (B657_28290).
3) 3-Hydroxy-3-methyl-2-oxobutanoic acid <=> (R)-2,3-Dihydroxy-3-methylbutanoate. (R)-2,3-Dihydroxy-3-methylbutanoate + NADP+ <=> 3-Hydroxy-3-methyl-2-oxobutanoic acid + NADPH + H+ (R04440, EC 1.1.1.86). Catalysed by ketol-acid reductoisomerase: ilvC.
Alternative to steps 2-3: (S)-2-Acetolactate => (R)-2,3-Dihydroxy-3-methylbutanoate. (R)-2,3-Dihydroxy-3-methylbutanoate + NADP+ <=> (S)-2-Acetolactate + NADPH + H+ (R04439, EC 1.1.1.86). Catalysed by ketol-acid reductoisomerase: ilvC.
4) (R)-2,3-Dihydroxy-3-methylbutanoate => 3-Methyl-2-oxobutanoic acid. (R)-2,3-Dihydroxy-3-methylbutanoate <=> 3-Methyl-2-oxobutanoic acid + H2O (R04441, EC 4.2.1.9). Catalysed by dihydroxy-acid dehydratase: ilvD (B657_21870).
5) 3-Methyl-2-oxobutanoic acid => L-Valine. L-Valine + 2-Oxoglutarate <=> 3-Methyl-2-oxobutanoic acid + L-Glutamate (R01214, EC 2.6.1.42). Catalysed by branched-chain amino acid aminotransferase: ilvE (B657_02390), ilvK (B657_38550).
6) New starting compound: 2-Oxobutanoate => (S)-2-Aceto-2-hydroxybutanoate. Pyruvate + 2-Oxobutanoate <=> (S)-2-Aceto-2-hydroxybutanoate + CO2 (R08648, EC 2.2.1.6). Catalysed by acetolactate synthase I/II/III large subunit: ilvB, alsS; acetolactate synthase I/III small subunit: ilvH.
7) (S)-2-Aceto-2-hydroxybutanoate <=> (R)-3-Hydroxy-3-methyl-2-oxopentanoate (R05069, EC 1.1.1.86). Catalysed by ketol-acid reductoisomerase: ilvC.
8) (R)-3-Hydroxy-3-methyl-2-oxopentanoate <=> (R)-2,3-Dihydroxy-3-methylpentanoate. (R)-2,3-Dihydroxy-3-methylpentanoate + NADP+ <=> (R)-3-Hydroxy-3-methyl-2-oxopentanoate + NADPH + H+ (R05068, EC 1.1.1.86). Catalysed by ketol-acid reductoisomerase: ilvC.
9) (R)-2,3-Dihydroxy-3-methylpentanoate => (S)-3-Methyl-2-oxopentanoic acid. (R)-2,3-Dihydroxy-3-methylpentanoate <=> (S)-3-Methyl-2-oxopentanoic acid + H2O (R05070, EC 4.2.1.9). Catalysed by dihydroxy-acid dehydratase: ilvD.
10) (S)-3-Methyl-2-oxopentanoic acid => L-Isoleucine. L-Isoleucine + 2-Oxoglutarate <=> (S)-3-Methyl-2-oxopentanoic acid + L-Glutamate (R02199, EC 2.6.1.42). Catalysed by branched-chain amino acid aminotransferase: ilvE, ilvK.

[Leucine biosynthesis, 2-oxoisovalerate => 2-oxoisocaproate (module M00432, complete in this genome)]
1) 3-Methyl-2-oxobutanoic acid + Acetyl-CoA => alpha-Isopropylmalate. alpha-Isopropylmalate + CoA <=> Acetyl-CoA + 3-Methyl-2-oxobutanoic acid + H2O (R01213, EC 2.3.3.13). Catalysed by 2-isopropylmalate synthase: leuA (B657_28280).
2) alpha-Isopropylmalate <=> (2R,3S)-3-Isopropylmalate. alpha-Isopropylmalate <=> 2-Isopropylmaleate + H2O (R03968, EC 4.2.1.33). Catalysed by 3-isopropylmalate/(R)-2-methylmalate dehydratase large subunit: leuC (B657_28260); 3-isopropylmalate/(R)-2-methylmalate dehydratase small subunit: leuD (B657_28250). Then: (2R,3S)-3-Isopropylmalate <=> 2-Isopropylmaleate + H2O (R04001, EC 4.2.1.33). Catalysed by 3-isopropylmalate/(R)-2-methylmalate dehydratase large subunit: leuC; 3-isopropylmalate/(R)-2-methylmalate dehydratase small subunit: leuD.
3) (2R,3S)-3-Isopropylmalate => 4-Methyl-2-oxopentanoate. (2R,3S)-3-Isopropylmalate + NAD+ <=> (2S)-2-Isopropyl-3-oxosuccinate + NADH + H+ (R04426, EC 1.1.1.85). Catalysed by 3-isopropylmalate dehydrogenase: leuB (B657_28270). Then: 4-Methyl-2-oxopentanoate + CO2 <=> (2S)-2-Isopropyl-3-oxosuccinate (R01652). Non-enzymatic.

[Isoleucine biosynthesis, pyruvate => 2-oxobutanoate (module M00535, partly present)]
1) Pyruvate => (R)-2-Methylmalate. Reaction R07399. No gene is listed for this step.
2) (R)-2-Methylmalate => 2-Methylmaleate. (R)-2-Methylmalate <=> 2-Methylmaleate + H2O (R03896, EC 4.2.1.35). Catalysed by 3-isopropylmalate/(R)-2-methylmalate dehydratase large subunit: leuC; 3-isopropylmalate/(R)-2-methylmalate dehydratase small subunit: leuD.
3) 2-Methylmaleate => D-erythro-3-Methylmalate. 2-Methylmaleate + H2O <=> D-erythro-3-Methylmalate (R03898, EC 4.2.1.35). Catalysed by 3-isopropylmalate/(R)-2-methylmalate dehydratase large subunit: leuC; 3-isopropylmalate/(R)-2-methylmalate dehydratase small subunit: leuD.
4) D-erythro-3-Methylmalate => 2-Oxobutanoate. 2-Oxobutanoate + CO2 + NADH + H+ <=> D-erythro-3-Methylmalate + NAD+ (R00994, EC 1.1.1.85). Catalysed by 3-isopropylmalate dehydrogenase: leuB.

[Further reactions]
L-Threonine => 2-Oxobutanoate. L-Threonine <=> 2-Oxobutanoate + Ammonia (R00996, EC 4.3.1.19). Catalysed by threonine dehydratase: ilvA (B657_21770).
3-Methyl-2-oxobutanoic acid => L-Valine. L-Valine + H2O + NAD+ <=> 3-Methyl-2-oxobutanoic acid + Ammonia + NADH + H+ (R01434, EC 1.4.1.9). Catalysed by leucine dehydrogenase: bcd (B657_24080).
(S)-3-Methyl-2-oxopentanoic acid => L-Isoleucine. L-Isoleucine + NAD+ + H2O <=> (S)-3-Methyl-2-oxopentanoic acid + Ammonia + NADH + H+ (R02196, EC 1.4.1.9). Catalysed by leucine dehydrogenase: bcd.
L-Leucine <=> 4-Methyl-2-oxopentanoate. L-Leucine + H2O + NAD+ <=> 4-Methyl-2-oxopentanoate + Ammonia + NADH + H+ (R01088, EC 1.4.1.9). Catalysed by leucine dehydrogenase: bcd.
L-Leucine <=> 4-Methyl-2-oxopentanoate. L-Leucine + 2-Oxoglutarate <=> 4-Methyl-2-oxopentanoate + L-Glutamate (R01090, EC 2.6.1.42). Catalysed by branched-chain amino acid aminotransferase: ilvE, ilvK.

[Modules complete in this genome]
Valine/isoleucine biosynthesis, pyruvate => valine / 2-oxobutanoate => isoleucine (M00019)
Isoleucine biosynthesis, threonine => 2-oxobutanoate => isoleucine (M00570)
Leucine biosynthesis, 2-oxoisovalerate => 2-oxoisocaproate (M00432)
